Model Exported from COBRA Toolbox (emilpaulitz/PCM): MetaCyc:S-adenosyl-L-methionine salvage II
Organism: Arabidopsis thaliana
3 reactions and 5 genes.

1. S-adenosyl-L-homocysteine hydrolase (R00192), EC 3.13.2.1
   H2O, water + Adenosylhomocysteine → Homocysteine + Adenosine  (chloroplast)
   Genes: Potri.001G320500 or Potri.017G059400
   Note: Evidence and GPR from Uniprot or BRENDA

2. 5-Methyltetrahydropteroyltri-L-glutamate:L-homocysteine S-methyltransferase (R04405), EC 2.1.1.14
   Homocysteine + 5-Methyltetrahydropteroyltri-L-glutamate → L-Methionine + Tetrahydropteroyltri-L-glutamate  (chloroplast)
   Genes: lcl_NC_033796.1_prot_XP_020256016.1_690

3. ATP:L-methionine S-adenosyltransferase (R00177), EC 2.5.1.6
   H2O, water + Adenosine 5-triphosphate + L-Methionine → Orthophosphate + Diphosphate, Pyrophosphate + S-Adenosylmethionine  (chloroplast)
   Genes: GRMZM2G120302_T02.CDS or GRMZM2G120302_T01.CDS
   Note: Evidence and GPR from Uniprot or BRENDA